Path2Models BMID000000140381: Porphyrin and chlorophyll metabolism
Organism: Leptothrix cholodnii (strain ATCC 51168 / LMG 8142 / SP-6)
44 reactions and 49 genes.
The model assigns no subsystems; reactions are grouped by the KEGG pathway of their KEGG reaction, so a group may be only a fragment of its pathway. Arrows are two-way because the pipeline did not curate directions.

1. protoheme IX farnesyltransferase, EC 2.5.1.-
   H2O + heme b + Farnesyl diphosphate ⇌ diphosphate(3-) + ferroheme o  (intracellular)
   Genes: Lcho_3828 or MetaCyc_GHYL_3876_MONOMER

2. R07412
   ferroheme o ⇌ heme a  (intracellular)
   Genes: Lcho_3827

3. L-glutamate:tRNA(Glu) ligase (AMP-forming), EC 6.1.1.17, 6.1.1.24
   ATP + L-glutamate + tRNA(Glu) ⇌ diphosphate(3-) + AMP + L-glutamyl-tRNA(Glu)  (intracellular)
   Genes: Lcho_1690 or MetaCyc_GHYL_1710_MONOMER or MetaCyc_GHYL_698_MONOMER

4. L-glutamate-semialdehyde: NADP+ oxidoreductase(L-glutamyl-tRNA(Glu)-forming), EC 1.2.1.70
   H(+) + NADPH + L-glutamyl-tRNA(Glu) ⇌ (S)-4-amino-5-oxopentanoic acid zwitterion + NADP(+) + tRNA(Glu)  (intracellular)
   Genes: Lcho_0581 or MetaCyc_GHYL_587_MONOMER

5. (S)-4-Amino-5-oxopentanoate 4,5-aminomutase, EC 5.4.3.8
   5-aminolevulinate ⇌ (S)-4-amino-5-oxopentanoic acid zwitterion  (intracellular)
   Genes: Lcho_3605 or Lcho_3974 or MetaCyc_GHYL_4027_MONOMER

6. magnesium-protoporphyrin-IX 13-monomethyl ester,NADPH:oxygen oxidoreductase (hydroxylating), EC 1.14.13.81
   H2O + NADP(+) + 131-hydroxy-magnesium-protoporphyrin IX 13-monomethyl ester ⇌ H(+) + dioxygen + NADPH + magnesium-protoporphyrin IX 13-monomethyl ester  (intracellular)

7. S-adenosyl-L-methionine:magnesium-protoporphyrin-IX O-methyltransferase, EC 2.1.1.11
   S-adenosyl-L-homocysteine + magnesium-protoporphyrin IX 13-monomethyl ester ⇌ S-adenosyl-L-methionine + Mg-protoporphyrin  (intracellular)

8. coproporphyrinogen-III:S-adenosyl-L-methionine oxidoreductase(decarboxylating), EC 1.3.99.22
   2 CO(2) + 2 5'-deoxyadenosine + protoporphyrinogen(2-) + 2 L-methionine zwitterion ⇌ 2 S-adenosyl-L-methionine + coproporphyrinogen III(4-)  (intracellular)
   Genes: Lcho_0703 or Lcho_2771 or Lcho_1951 or MetaCyc_GHYL_712_MONOMER or MetaCyc_GHYL_2815_MONOMER

9. S-adenosyl-L-methionine:uroporphyrin-III C-methyltransferase, EC 2.1.1.107
   H(+) + 2 S-adenosyl-L-homocysteine + dihydrosirohydrochlorin ⇌ 2 S-adenosyl-L-methionine + uroporphyrinogen III(8-)  (intracellular)
   Genes: Lcho_0766 or Lcho_1441 or Lcho_2789

10. S-adenosyl-L-methionine:precorrin-4 C11 methyltransferase, EC 2.1.1.133
   H(+) + precorrin-5(8-) + S-adenosyl-L-homocysteine ⇌ precorrin-4(8-) + S-adenosyl-L-methionine  (intracellular)

11. Uroporphyrinogen-III carboxy-lyase, EC 4.1.1.37
   4 H(+) + uroporphyrinogen III(8-) ⇌ 4 CO(2) + coproporphyrinogen III(4-)  (intracellular)
   Genes: Lcho_3524 or MetaCyc_GHYL_3572_MONOMER

12. Coproporphyrinogen:oxygen oxidoreductase(decarboxylating), EC 1.3.3.3
   2 H(+) + dioxygen + coproporphyrinogen III(4-) ⇌ 2 CO(2) + 2 H2O + protoporphyrinogen(2-)  (intracellular)
   Genes: Lcho_1951 or Lcho_0703 or Lcho_2771 or MetaCyc_GHYL_1985_MONOMER

13. Uroporphyrinogen I carboxy-lyase, EC 4.1.1.37
   4 H(+) + uroporphyrinogen I ⇌ 4 CO(2) + coproporphyrinogen I  (intracellular)
   Genes: Lcho_3524 or MetaCyc_GHYL_3572_MONOMER

14. protoporphyrinogen-IX:oxygen oxidoreductase, EC 1.3.3.4
   3 hydrogen peroxide + Protoporphyrin ⇌ protoporphyrinogen(2-) + 3 dioxygen  (intracellular)

15. magnesium-protoporphyrin-IX 13-monomethyl ester,NADPH:oxygen oxidoreductase (hydroxylating), EC 1.14.13.81
   2 H2O + NADP(+) + 131-oxo-magnesium-protoporphyrin IX 13-monomethyl ester ⇌ H(+) + dioxygen + NADPH + 131-hydroxy-magnesium-protoporphyrin IX 13-monomethyl ester  (intracellular)

16. magnesium-protoporphyrin-IX 13-monomethyl ester,NADPH:oxygen oxidoreductase (hydroxylating), EC 1.14.13.81
   2 H2O + NADP(+) + divinyl protochlorophyllide a ⇌ H(+) + dioxygen + NADPH + 131-oxo-magnesium-protoporphyrin IX 13-monomethyl ester  (intracellular)

17. Bilirubin:oxygen oxidoreductase, EC 1.3.3.5
   2 H2O + 2 biliverdin(2-) ⇌ dioxygen + 2 bilirubin(2-)  (intracellular)
   Genes: MetaCyc_GHYL_69_MONOMER

18. Hydroxymethylbilane hydro-lyase(cyclizing), EC 4.2.1.75
   H2O + uroporphyrinogen III(8-) ⇌ preuroporphyrinogen(8-)  (intracellular)
   Genes: Lcho_0765

19. porphobilinogen:(4-[2-carboxyethyl]-3-[carboxymethyl]pyrrol-2-yl)methyltransferase (hydrolysing), EC 2.5.1.61, 4.2.1.24, 4.3.1.8
   H2O + 4 porphobilinogen(1-) ⇌ 4 NH4(+) + preuroporphyrinogen(8-)  (intracellular)
   Genes: Lcho_0764

20. Magnesium-protoporphyrin IX chelatase, EC 6.6.1.1
   H2O + ATP + Mg(2+) + Protoporphyrin ⇌ 3 H(+) + ADP + phosphate + Mg-protoporphyrin  (intracellular)
   Genes: MetaCyc_GHYL_3996_MONOMER

21. Chlorophyllide-a:NADP+ 7,8-oxidoreductase, EC 1.3.1.33
   H(+) + NADPH + monovinyl protochlorophyllide a ⇌ NADP(+) + chlorophyllide a  (intracellular)

22. ATP-dependent ferredoxin:protochlorophyllide-a 7,8-oxidoreductase, EC 1.3.7.7
   reduced ferredoxin + 2 ATP + chlorophyllide a ⇌ oxidized ferredoxin + 2 ADP + 2 phosphate + monovinyl protochlorophyllide a  (intracellular)

23. chlorophyllide-a:NADP+ oxidoreductase, EC 1.3.1.33, 1.3.1.75
   H(+) + NADPH + divinyl protochlorophyllide a ⇌ NADP(+) + monovinyl protochlorophyllide a  (intracellular)

24. R05222, EC 2.7.7.62
   H(+) + GTP + adenosylcobinamide phosphate(1-) ⇌ diphosphate(3-) + adenosylcobinamide-GDP  (intracellular)
   Genes: Lcho_2665 or MetaCyc_GHYL_2708_MONOMER

25. R05223, EC 2.7.8.26
   H(+) + GMP(3-) + adenosylcobalamin ⇌ adenosylcobinamide-GDP + alpha-ribazole  (intracellular)
   Genes: Lcho_2659 or MetaCyc_GHYL_2702_MONOMER

26. R04594, EC 3.1.3.73
   alpha-ribazole + phosphate ⇌ alpha-ribazole 5'-phosphate(2-) + H2O  (intracellular)
   Genes: Lcho_2658

27. Nicotinate-nucleotide:dimethylbenzimidazole phospho-D-ribosyltransferase, EC 2.4.2.21
   H(+) + alpha-ribazole 5'-phosphate(2-) + nicotinate ⇌ 5,6-dimethylbenzimidazole + nicotinate beta-D-ribonucleotide  (intracellular)
   Genes: Lcho_2660 or Lcho_3417 or MetaCyc_GHYL_2703_MONOMER or MetaCyc_GHYL_3464_MONOMER

28. protoheme ferro-lyase (protoporphyrin-forming), EC 4.99.1.1
   2 H(+) + heme b ⇌ Fe(2+) + Protoporphyrin  (intracellular)
   Genes: Lcho_2565 or MetaCyc_GHYL_2607_MONOMER

29. S-Adenosyl-L-methionine:uroporphyrin-III C-methyltransferase, EC 4.99.1.4
   H(+) + 2 H(+) + siroheme ⇌ Fe(2+) + sirohydrochlorin  (intracellular)
   Genes: Lcho_1441

30. S-Adenosyl-L-methionine:uroporphyrin-III C-methyltransferase, EC 1.3.1.76, 2.1.1.107
   H(+) + NADH(2-) + sirohydrochlorin ⇌ NAD(+) + dihydrosirohydrochlorin  (intracellular)
   Genes: Lcho_1441

31. sirohydrochlorin cobalt-lyase, EC 4.99.1.3
   H(+) + cobalt-sirohydrochlorin ⇌ Co(2+) + sirohydrochlorin  (intracellular)
   Genes: Lcho_2598

32. hydrogenobyrinic-acid-a,c-diamide:cobalt cobalt-ligase (ADP-forming), EC 6.6.1.2
   H2O + ATP + Co(2+) + hydrogenobyrinate a,c-diamide ⇌ 3 H(+) + ADP + phosphate + cob(II)yrinic acid a,c diamide(4-)  (intracellular)

33. 5-aminolevulinate hydro-lyase (adding 5-aminolevulinate and cyclizing; porphobilinogen-forming), EC 4.2.1.24
   H(+) + 2 H2O + porphobilinogen(1-) ⇌ 2 5-aminolevulinate  (intracellular)
   Genes: Lcho_0374 or MetaCyc_GHYL_379_MONOMER

34. ATP:cob(I)yrinic acid-a,c-diamide Cobeta-adenosyltransferase, EC 2.5.1.17
   H(+) + ATP + Cob(I)yrinate a,c diamide ⇌ adenosylcob(III)yrinate a,c-diamide + triphosphate(4-)  (intracellular)
   Genes: Lcho_0942

35. R05225, EC 6.3.5.10
   4 H(+) + 4 ADP + adenosylcobyrate + 4 L-glutamate + 4 phosphate ⇌ adenosylcob(III)yrinate a,c-diamide + 4 H2O + 4 ATP + 4 L-glutamine zwitterion  (intracellular)
   Genes: Lcho_2661 or MetaCyc_GHYL_2704_MONOMER

36. R05224, EC 6.3.5.9
   2 H2O + 2 ATP + 2 L-glutamine zwitterion + hydrogenobyrinate ⇌ 2 H(+) + 2 ADP + 2 L-glutamate + 2 phosphate + hydrogenobyrinate a,c-diamide  (intracellular)
   Genes: MetaCyc_GHYL_707_MONOMER or MetaCyc_GHYL_791_MONOMER or MetaCyc_GHYL_1085_MONOMER or MetaCyc_GHYL_4254_MONOMER

37. ATP:cobinamide Cobeta-adenosyltransferase, EC 2.5.1.17
   H(+) + cob(I)inamide + ATP ⇌ triphosphate(4-) + adenosylcobinamide  (intracellular)
   Genes: Lcho_0942 or MetaCyc_GHYL_952_MONOMER

38. R05221, EC 2.7.1.156
   H(+) + ADP + adenosylcobinamide phosphate(1-) ⇌ ATP + adenosylcobinamide  (intracellular)
   Genes: Lcho_2665

39. R06558, EC 2.7.1.156
   H(+) + GTP + adenosylcobinamide ⇌ H(+) + GDP(2-) + adenosylcobinamide phosphate(1-)  (intracellular)
   Genes: Lcho_2665

40. adenosylcobyric acid:(R)-1-aminopropan-2-yl phosphate ligase, EC 6.3.1.10
   H(+) + ADP + adenosylcobinamide phosphate(1-) + phosphate ⇌ (R)-1-ammoniopropan-2-yl phosphate(1-) + ATP + adenosylcobyrate  (intracellular)
   Genes: Lcho_0686

41. adenosylcobyric acid:(R)-1-aminopropan-2-ol ligase (ADP-forming), EC 6.3.1.10
   H(+) + adenosylcobinamide + ADP + phosphate ⇌ (2R)-2-hydroxypropylammonium + ATP + adenosylcobyrate  (intracellular)
   Genes: Lcho_0686

42. adenosylcobinamide amidohydrolase, EC 3.5.1.90
   H2O + adenosylcobinamide ⇌ (2R)-2-hydroxypropylammonium + adenosylcobyrate  (intracellular)
   Genes: Lcho_0686

43. ATP:cob(I)alamin Co-beta-adenosyltransferase, EC 2.5.1.17
   H(+) + ATP + cob(I)alamin ⇌ triphosphate(4-) + adenosylcobalamin  (intracellular)
   Genes: MetaCyc_GHYL_952_MONOMER

44. Precorrin 8X 11,12-methylmutase, EC 5.4.1.2
   H(+) + precorrin-8X(7-) ⇌ hydrogenobyrinate  (intracellular)